EMBL GEMs Virgibacillus massiliensis Vm 5: Pyruvate metabolism
Organism: Virgibacillus massiliensis Vm 5
9 reactions and 9 genes.
The model file names no subsystems; reactions are grouped by the subsystem or pathway that their identifiers have in BiGG, VMH, KEGG or MetaCyc, so a group may be only a fragment of its pathway.

1. Acetate kinase (ACKr), EC 2.7.2.15
   Acetate + ATP <=> Acetyl phosphate + ADP  (cytosol)
   Genes: WP_021290855.1

2. Phosphotransacetylase (PTAr), EC 2.3.1.8
   Acetyl-CoA + Phosphate <=> Acetyl phosphate + CoA  (cytosol)
   Genes: WP_021289866.1

3. Acetyl-CoA synthetase (ACS), EC 6.2.1.1
   Acetate + ATP + CoA => Acetyl-CoA + AMP + Diphosphate  (cytosol)
   Genes: WP_021290314.1 or WP_038245809.1 or (WP_021290314.1 and WP_038247448.1)

4. Alcohol dehydrogenase (ethanol) (ALCD2x), EC 1.1.1.71
   Ethanol + NAD+ <=> Acetaldehyde + H+ + NADH  (cytosol)
   Genes: WP_021289294.1 or WP_038244585.1

5. Aldose reductase (acetol) (ALR3)
   Acetol + H+ + NADPH => (S)-Propane-1,2-diol + NADP+  (cytosol)
   Genes: WP_021289294.1

6. D-Lactaldehyde NAD+ oxidoreductase (glutathione-formylating) (LALDO)
   Reduced glutathione + D-Lactaldehyde + NAD+ <=> H+ + (R)-S-Lactoylglutathione + NADH  (cytosol)

7. D-lactate dehydrogenase (LDH_D), EC 1.1.1.28
   D-Lactate + NAD+ <=> H+ + NADH + Pyruvate  (cytosol)

8. Pyruvate Oxidase (2) (POX2)
   H+ + H2O + 1.5 O2 + Phosphate + Pyruvate => Acetyl phosphate + CO2 + 2 Hydrogen peroxide  (cytosol)
   Genes: WP_038242625.1

9. Pyruvate decarboxylase (PYRDC), EC 4.1.1.1
   H+ + Pyruvate => Acetaldehyde + CO2  (cytosol)
   Genes: WP_021290839.1